AGORA2 Providencia rettgeri DSM 1131: Citric acid cycle
Organism: Providencia rettgeri DSM 1131
23 reactions and 33 genes.
Reactions are grouped by the subsystem they have in other AGORA2 strains.

reaction | equation | compartment | EC | gene rule | PMID
ACONTa: aconitase (half-reaction A, Citrate hydro-lyase) | Citrate ⇌ cis-Aconitate + H2O | cytoplasm | 4.2.1.3 | 521000.6.peg.1822 or 521000.6.peg.467 | -
ACONTb: aconitase (half-reaction B, Isocitrate hydro-lyase) | cis-Aconitate + H2O ⇌ Isocitrate | cytoplasm | 4.2.1.3 | 521000.6.peg.1822 or 521000.6.peg.467 | -
ICDHy: Isocitrate Dehydrogenase (NADP) | Isocitrate + NADP+ → 2-Oxoglutarate + CO2 + NADPH | cytoplasm | 1.1.1.42 | 521000.6.2101_7.peg | -
r0163c: 2-oxoglutarate dehydrogenase | 2-Oxoglutarate + H+ + Thiamine diphosphate → 3-Carboxy-1-hydroxypropyl-ThPP + CO2 | cytoplasm | 1.2.4.2 | 521000.6.3147_11.peg or 521000.6.3148_12.peg | -
3CARLPDH: 3-Carboxy-1-hydroxypropyl-ThPP:lipoamide | 3-Carboxy-1-hydroxypropyl-ThPP + lipoamide ⇌ S-Succinyldihydrolipoamide + Thiamine diphosphate | cytoplasm | 1.2.4.2 | 521000.6.3147_11.peg or 521000.6.3148_12.peg | -
ICL: Isocitrate lyase | Isocitrate → glyoxylate + Succinate | cytoplasm | 4.1.3.1 | 521000.6.3_41.peg | -
SUCD1i: succinate dehydrogenase | FAD + Succinate → FADH2 + Fumarate | cytoplasm | - | (521000.6.peg.3143 and 521000.6.peg.3144 and 521000.6.peg.3145 and 521000.6.peg.3146) or (521000.6.peg.3779 and 521000.6.peg.3780 and 521000.6.peg.3781 and 521000.6.peg.3782) | -
FRD2: fumarate reductase | Fumarate + Menaquinol 8 → Menaquinone 8 + Succinate | cytoplasm | 1.3.99.1 | 521000.6.3779_26.peg or 521000.6.3780_24.peg or 521000.6.3782_22.peg | -
MDH3: Malate dehydrogenase (menaquinone 8 as acceptor) | L-malate + Menaquinone 8 → Menaquinol 8 + Oxaloacetate | cytoplasm | 1.1.5.4 | 521000.6.192_40.peg | -
MDH: Malate Dehydrogenase | L-malate + NAD+ ⇌ H+ + NADH + Oxaloacetate | cytoplasm | 1.1.1.299, 1.1.1.37 | 521000.6.174_38.peg | -
PPCK: phosphoenolpyruvate carboxykinase | ATP + Oxaloacetate → ADP + CO2 + Phosphoenolpyruvate | cytoplasm | 4.1.1.49 | 521000.6.1458_20.peg | -
SUCDimq: succinate dehydrogenase (irreversible) (menaquinone8) | Menaquinone 8 + Succinate → Fumarate + Menaquinol 8 | cytoplasm | - | 521000.6.3143_29.peg or 521000.6.3144_33.peg or 521000.6.3145_27.peg or 521000.6.3146_28.peg | -
FRD3: fumarate reductase | 2-Demethylmenaquinol 8 + Fumarate → 2-Demethylmenaquinone 8 + Succinate | cytoplasm | 1.3.99.1 | 521000.6.3779_26.peg or 521000.6.3780_24.peg or 521000.6.3782_22.peg | -
SUCDi: succinate dehydrogenase (irreversible) | Ubiquinone-8 + Succinate → Fumarate + Ubiquinol-8 | cytoplasm | 1.3.5.2 | 521000.6.3143_29.peg or 521000.6.3144_33.peg or 521000.6.3145_27.peg or 521000.6.3146_28.peg | -
FRD7: fumarate reductase | Fumarate + Ubiquinol-8 → Ubiquinone-8 + Succinate | cytoplasm | 1.3.99.1 | - | -
SUCOAS: succinyl-CoA synthetase (ADP-forming) | ATP + CoA + Succinate ⇌ ADP + phosphate + Succinyl-CoA | cytoplasm | 6.2.1.5 | 521000.6.3149_21.peg or 521000.6.3150_20.peg | -
r0556ci: succinyl-CoA:enzyme N6-(dihydrolipoyl)lysine S-succinyltransferase, irreversible | dihydrolipoamide + Succinyl-CoA → S-Succinyldihydrolipoamide + CoA | cytoplasm | - | 521000.6.3147_11.peg or 521000.6.3148_12.peg | -
FUM: Fumarase | Fumarate + H2O ⇌ L-malate | cytoplasm | 4.2.1.2 | 521000.6.1795_36.peg or 521000.6.3965_34.peg | -
MALFADOi: (S)-Malate:FAD oxidoreductase, irreversible | FAD + L-malate → FADH2 + Oxaloacetate | cytoplasm | - | 521000.6.peg.192 | -
MDH2: Malate dehydrogenase (ubiquinone 8 as acceptor) | L-malate + Ubiquinone-8 → Oxaloacetate + Ubiquinol-8 | cytoplasm | 1.1.5.4 | 521000.6.192_40.peg | -
ME1: malic enzyme (NAD) | L-malate + NAD+ → CO2 + NADH + Pyruvate | cytoplasm | 1.1.1.38 | 521000.6.peg.3201 | -
CITL: Citrate Lyase | Citrate → Acetate + Oxaloacetate | cytoplasm | 4.1.3.6 | 521000.6.peg.3071 and 521000.6.peg.3072 and 521000.6.peg.3073 | -
SUCD4: succinate dehyrdogenase | FADH2 + Ubiquinone-8 ⇌ FAD + Ubiquinol-8 | cytoplasm | 1.3.99.1 | (521000.6.peg.3143 and 521000.6.peg.3144 and 521000.6.peg.3145 and 521000.6.peg.3146) or (521000.6.peg.3781 and 521000.6.peg.3782) | -